Ascorbate and aldarate metabolism - Klebsiella pneumoniae Kp52.145
KEGG pathway kpnk00053
Organism: Klebsiella pneumoniae Kp52.145 (Prokaryotes > Bacteria > Enterobacteria > Klebsiella)
Genes are placed on KEGG's reference pathway by orthology. The organism may not use every step.
Class: Metabolism > Carbohydrate metabolism

UDP-GlcA/GalA biosynthesis, UDP-Glc => UDP-GlcA => UDP-GalA (module M00999, complete in this genome):
Step 1: UDP-glucose => UDP-glucuronate. UDP-glucose + H2O + 2 NAD+ <=> UDP-glucuronate + 2 NADH + 2 H+ (R00286, EC 1.1.1.22). Catalysed by UDPglucose 6-dehydrogenase: ugd (BN49_3712).
Step 2: UDP-glucuronate <=> UDP-D-galacturonate (R01385, EC 5.1.3.6). Catalysed by UDP-glucuronate 4-epimerase: unnamed protein product (BN49_3711).

Further reactions:
  Ascorbate => L-Ascorbate 6-phosphate. Protein N(pi)-phospho-L-histidine + Ascorbate <=> Protein histidine + L-Ascorbate 6-phosphate (R07671, EC 2.7.1.194). Catalysed by ascorbate PTS system EIIA or EIIAB component: unnamed protein product (BN49_2842), unnamed protein product (BN49_4662), ulaC (BN49_4844), unnamed protein product (BN49_1327); ascorbate PTS system EIIB component: unnamed protein product (BN49_2841), unnamed protein product (BN49_4666), unnamed protein product (BN49_4845), unnamed protein product (BN49_1326); ascorbate PTS system EIIC component: unnamed protein product (BN49_2840), unnamed protein product (BN49_4665), ulaA (BN49_4846).

Modules complete in this genome:
  Ascorbate degradation, ascorbate => D-xylulose-5P (M00550)
  UDP-GlcA/GalA biosynthesis, UDP-Glc => UDP-GlcA => UDP-GalA (M00999)
